Pentose phosphate pathway in Cutibacterium acnes HL036PA2
Subsystem of AGORA2 Cutibacterium acnes HL036PA2, a genome-scale metabolic model of Cutibacterium acnes HL036PA2, version 2.01. It holds 22 reactions and 25 genes.

reaction | equation | compartment | EC | gene rule | PMID
ARABI: arabinose isomerase | D-Arabinose <=> D-ribulose | cytosol | 5.3.1.3 | - | -
RBK_D: D-Ribulokinase | ATP + D-ribulose => ADP + H+ + D-ribulose 5-phosphate(2-) | cytosol | 2.7.1.47 | - | -
RPE: Ribulose 5-Phosphate 3-Epimerase | D-ribulose 5-phosphate(2-) <=> D-xylulose 5-phosphate(2-) | cytosol | 5.1.3.1 | HMPREF9605_RS03435 or WP_002516775.1 | -
TDPGAT: D-xylulose-5-phosphate:thiamin diphosphate glycolaldehydetransferase | H+ + Thiamine diphosphate + D-xylulose 5-phosphate(2-) <=> alpha,beta-Dihydroxyethyl-ThDP + Glyceraldehyde 3-phosphate | cytosol | - | WP_002518991.1 | -
DRPAr: 2-Deoxy-D-ribose-5-phosphate acetaldehyde-lyase | 2-deoxy-D-ribose 5-phosphate(2-) <=> Acetaldehyde + Glyceraldehyde 3-phosphate | cytosol | 4.1.2.4 | HMPREF9605_RS03510 or HMPREF9605_RS07505 | -
EDA_R: 2-dehydro-3-deoxy-D-gluconate-6-phosphate | 2-Dehydro-3-deoxy-D-gluconate 6-phosphate <=> Glyceraldehyde 3-phosphate + Pyruvate | cytosol | 4.1.2.14 | 765107.3.463_1.peg or 765107.3.695_1.peg | -
TALA: Transaldolase | Glyceraldehyde 3-phosphate + Sedoheptulose 7-phosphate <=> D-Erythrose 4-phosphate + D-Fructose 6-phosphate | cytosol | 2.2.1.2 | 765107.3.543_41.peg | -
FBA3: Sedoheptulose 1,7-bisphosphate D-glyceraldehyde-3-phosphate-lyase | Sedoheptulose 1,7-bisphosphate <=> Dihydroxyacetone phosphate + D-Erythrose 4-phosphate | cytosol | 4.1.2.13 | HMPREF9605_RS07350 or HMPREF9605_RS07410 | -
TKT2: Transketolase | D-Erythrose 4-phosphate + D-xylulose 5-phosphate(2-) <=> D-Fructose 6-phosphate + Glyceraldehyde 3-phosphate | cytosol | 2.2.1.1 | 765107.3.45_42.peg | -
TKT1: Transketolase | alpha-D-Ribose 5-phosphate + D-xylulose 5-phosphate(2-) <=> Glyceraldehyde 3-phosphate + Sedoheptulose 7-phosphate | cytosol | 2.2.1.1 | 765107.3.45_42.peg | -
PFK_3: ATPSedoheptulose 7-phosphate 1-phosphotransferase | ATP + Sedoheptulose 7-phosphate => ADP + H+ + Sedoheptulose 1,7-bisphosphate | cytosol | 2.7.1.11 | HMPREF9605_RS10250 or WP_002534437.1 or WP_011183599.1 | -
RPI: Ribose-5-Phosphate Isomerase | alpha-D-Ribose 5-phosphate <=> D-ribulose 5-phosphate(2-) | cytosol | 5.3.1.6 | 765107.3.1159_40.peg | -
DRBK: Deoxyribokinase | ATP + 2-deoxy-D-ribose => 2-deoxy-D-ribose 5-phosphate(2-) + ADP + H+ | cytosol | 2.7.1.15 | WP_002515739.1 or HMPREF9605_RS10610 | -
G6PBDH: beta-D-Glucose-6-phosphateNADP+ 1-oxoreductase | beta-D-glucose 6-phosphate + NADP+ <=> 6-phospho-D-glucono-1,5-lactone + H+ + NADPH | cytosol | 1.1.1.49 | 765107.3.1130_46.peg | -
PGL: 6-Phosphogluconolactonase | 6-phospho-D-glucono-1,5-lactone + H2O => 6-Phospho-D-gluconate + H+ | cytosol | 3.1.1.31 | 765107.3.1132_31.peg | -
GND: Phosphogluconate Dehydrogenase | 6-Phospho-D-gluconate + NADP+ => CO2 + NADPH + D-ribulose 5-phosphate(2-) | cytosol | 1.1.1.351, 1.1.1.44 | 765107.3.1165_18.peg | -
G6PDH2: glucose 6-phosphate dehydrogenase | D-Glucose 6-phosphate + NADP+ => 6-phospho-D-glucono-1,5-lactone + H+ + NADPH | cytosol | - | 765107.3.1130_46.peg | -
HMR_9800: ATP:Sedoheptulose 1-Phosphotransferase | Sedoheptulose + ATP <=> Sedoheptulose 1-phosphate + ADP + H+ | cytosol | 2.7.1.3 | HMPREF9605_RS04905 | -
RBK: Ribokinase | ATP + D-ribose => ADP + H+ + alpha-D-Ribose 5-phosphate | cytosol | 2.7.1.15 | WP_002515739.1 or HMPREF9605_RS10610 | -
PRPPS: Phosphoribosylpyrophosphate Synthetase | ATP + alpha-D-Ribose 5-phosphate <=> AMP + H+ + 5-Phospho-alpha-D-ribose 1-diphosphate | cytosol | 2.7.6.1 | WP_002513271.1 or HMPREF9605_RS08155 | -
RBK_L1: L-ribulokinase (L-ribulose) | ATP + L-Ribulose => ADP + H+ + L-Ribulose 5-phosphate | cytosol | 2.7.1.16 | WP_002525255.1 or HMPREF9605_RS10850 | -
XYLK: Xylulokinase | ATP + D-xylulose => ADP + H+ + D-xylulose 5-phosphate(2-) | cytosol | 2.7.1.17 | - | -

Genes: WP_002515739.1, HMPREF9605_RS10610, HMPREF9605_RS03510, HMPREF9605_RS07505, 765107.3.463_1.peg, 765107.3.695_1.peg, HMPREF9605_RS07350, HMPREF9605_RS07410, 765107.3.1130_46.peg, 765107.3.1165_18.peg, HMPREF9605_RS04905, HMPREF9605_RS10250, WP_002534437.1, WP_011183599.1, 765107.3.1132_31.peg, WP_002513271.1, HMPREF9605_RS08155, WP_002525255.1, HMPREF9605_RS10850, HMPREF9605_RS03435, WP_002516775.1, 765107.3.1159_40.peg, 765107.3.543_41.peg, WP_002518991.1, 765107.3.45_42.peg